One subsystem of Lactobacillus rhamnosus strain Lrh21 (Tjmoutinho/Lactobacillus), a genome-scale metabolic model of Lacticaseibacillus rhamnosus: 3 reactions and 5 genes.
The model file names no subsystems; reactions are grouped by the subsystem or pathway that their identifiers have in BiGG, VMH, KEGG or MetaCyc, so a group may be only a fragment of its pathway.

- NAD + Glycerol ⇌ NADH + H+ + Glycerone in the cytosol. glycerol:NAD+ 2-oxidoreductase (EC 1.1.1.6), encoded by 47715_._161_._peg_._2557 or 47715_._161_._peg_._2557.
- ATP + Glycerol ⇌ ADP + H+ + Glycerol-3-phosphate in the cytosol. ATP:glycerol 3-phosphotransferase (EC 2.7.1.30), encoded by 47715_._161_._peg_._2256 or 47715_._161_._peg_._961.
- NAD + Glycerol ⇌ NADH + H+ + D-Glyceraldehyde in the cytosol. Glycerol:NAD+ oxidoreductase (EC 1.1.1.-, 1.1.1.1, 1.1.1.21), encoded by 47715_._161_._peg_._1707 or 47715_._161_._peg_._2233.

Genes: 47715_._161_._peg_._2557, 47715_._161_._peg_._2256, 47715_._161_._peg_._961, 47715_._161_._peg_._1707, 47715_._161_._peg_._2233

Subsystem: Glycerolipid metabolism